A KEGG organism pathway
Organism: Salmonella enterica subsp. enterica serovar Enteritidis OLF-SE1-1019-1 (Prokaryotes > Bacteria > Enterobacteria > Salmonella)
Projected from a reference pathway through KEGG orthologs, so not all of it need apply to this organism.

Interactions and regulation (reference wiring, genes placed by orthology)
Key: -> activation, -| inhibition, => induced expression, =| repressed expression, --- binding, -+- dissociation, ..> indirect effect, -/- lost interaction, ... state change.
sopB -> 1-Phosphatidyl-1D-myo-inositol 5-phosphate

Genes
IY59_05525: flagellin [K02406]
IY59_00105: fimbrial protein [K07345]
IY59_00125: fimbrial protein [K07345]
IY59_00930: fimbrial protein StiA [K07345]
IY59_01680: fimbrial protein [K07345]
IY59_18295: long polar fimbrial protein LpfE [K07345]
IY59_18315: long polar fimbrial protein LpfA [K07345]
IY59_23040: major fimbrial protein SthE [K07345]
IY59_23060: fimbrial protein SthA [K07345]
sopB (IY59_05020): inositol phosphatase [K13085; EC 3.1.3.78]
IY59_14430: invasin A [K13284]
IY59_14445: pathogenicity island 1 effector protein SipB [K13285]
IY59_14440: invasin C [K13286]
IY59_14435: cell invasion protein SipD [K13287]
IY59_14380: type III secretion system protein [K22487]

Name of this pathway: Shigellosis - Salmonella enterica subsp. enterica serovar Enteritidis OLF-SE1-1019-1
KEGG pathway senl05131
Class: Human Diseases > Infectious disease: bacterial

Shigellosis, or bacillary dysentery, is an intestinal infection caused by Shigella, a genus of enterobacteria. Shigella are potential food-borne pathogens that are capable of colonizing the intestinal epithelium by exploiting epithelial-cell functions and circumventing the host innate immune response. During basolateral entry into the host-cell cytoplasm, Shigella deliver a subset of effectors into the host cells through the type III secretion system. The effectors induce membrane ruffling through the stimulation of the Rac1-WAVE-Arp2/3 pathway, enabling bacterial entry into the epithelial cells. During multiplication within the cells, Shigella secrete another subset of effectors. VirG induces actin polymerization at one pole of the bacteria, allowing the bacteria to spread intracellularly and to infect adjacent cells. OspF, OspG and IpaH(9.8) downregulate the production of proinflammatory cytokines such as IL-8, helping bacteria circumvent the innate immune response.
